Glycolysis / gluconeogenesis in Saccharomyces cerevisiae S288C
Subsystem of Model Exported from COBRA Toolbox (hongzhonglu/yeast_GEM_multi_omics_analysis), a genome-scale metabolic model of Saccharomyces cerevisiae S288C. It holds 26 reactions and 43 genes.

reaction | equation | compartment | EC | gene rule | PMID
r_0165: mitochondrial alcohol dehydrogenase | acetaldehyde + H+ + NADH => ethanol + NAD | cytoplasm | - | ADH4 [YGL256W] or ADH3 [YMR083W] | -
r_0174: aldehyde dehydrogenase (acetylaldehyde, NAD) | acetaldehyde + H2O + NAD => acetate + 2 H+ + NADH | cytoplasm | - | ALD4 [YOR374W] | -
r_0322: D-fructose 1-phosphate D-glyceraldehyde-3-phosphate-lyase | D-fructose 1-phosphate <=> D-glyceraldehyde + dihydroxyacetone phosphate | cytoplasm | - | FBA1 [YKL060C] | -
r_0450: fructose-bisphosphate aldolase | D-fructose 1,6-bisphosphate <=> dihydroxyacetone phosphate + glyceraldehyde 3-phosphate | cytoplasm | - | FBA1 [YKL060C] | -
r_0990: sedoheptulose 1,7-bisphosphate D-glyceraldehyde-3-phosphate-lyase | sedoheptulose 1,7-bisphosphate <=> D-erythrose 4-phosphate + dihydroxyacetone phosphate | cytoplasm | - | FBA1 [YKL060C] | -
r_1054: triose-phosphate isomerase | dihydroxyacetone phosphate <=> glyceraldehyde 3-phosphate | cytoplasm | - | TPI1 [YDR050C] | -
r_0486: glyceraldehyde-3-phosphate dehydrogenase | glyceraldehyde 3-phosphate + NAD + phosphate <=> 1,3-bisphospho-D-glycerate + H+ + NADH | cytoplasm | - | TDH3 [YGR192C] or TDH1 [YJL052W] or TDH2 [YJR009C] | -
r_0356: diphosphoglyceromutase | 1,3-bisphospho-D-glycerate <=> 2,3-bisphospho-D-glyceric acid + H+ | cytoplasm | - | GPM1 [YKL152C] | -
r_0892: phosphoglycerate kinase | 1,3-bisphospho-D-glycerate + ADP <=> 3-phosphonato-D-glycerate(3-) + ATP | cytoplasm | - | PGK1 [YCR012W] | -
r_0893: phosphoglycerate mutase | 3-phosphonato-D-glycerate(3-) <=> 2-phospho-D-glyceric acid | cytoplasm | - | YOR283W or GPM1 [YKL152C] | -
r_0366: enolase | 2-phospho-D-glyceric acid <=> H2O + phosphoenolpyruvate | cytoplasm | - | ERR2 [YPL281C] or ENO1 [YGR254W] or ENO2 [YHR174W] or ERR3 [YMR323W] or ERR1 [YOR393W] | -
r_0962: pyruvate kinase | ADP + H+ + phosphoenolpyruvate => ATP + pyruvate | cytoplasm | - | CDC19 [YAL038W] or PYK2 [YOR347C] | -
r_0959: pyruvate decarboxylase | H+ + pyruvate => acetaldehyde + CO2 | cytoplasm | - | PDC6 [YGR087C] or PDC1 [YLR044C] or PDC5 [YLR134W] | -
r_0173: aldehyde dehydrogenase (acetaldehyde, NADP) | acetaldehyde + H2O + NADP(+) => acetate + 2 H+ + NADPH | cytoplasm | - | ALD6 [YPL061W] | -
r_0960: pyruvate decarboxylase (acetoin-forming) | acetaldehyde + H+ + pyruvate => (R)-acetoin + CO2 | cytoplasm | - | PDC6 [YGR087C] or PDC1 [YLR044C] or PDC5 [YLR134W] | -
r_2115: alcohol dehydrogenase, (acetaldehyde to ethanol) | acetaldehyde + H+ + NADH => ethanol + NAD | cytoplasm | - | ADH5 [YBR145W] or ADH1 [YOL086C] | -
r_0163: alcohol dehydrogenase (ethanol to acetaldehyde) | ethanol + NAD => acetaldehyde + H+ + NADH | cytoplasm | - | ADH2 [YMR303C] | -
r_2116: acetaldehyde dehydrogenase | acetaldehyde + H2O + NAD => acetate + 2 H+ + NADH | cytoplasm | - | HFD1 [YMR110C] or ALD2 [YMR170C] or ALD5 [YER073W] or ALD4 [YOR374W] | -
r_0533: hexokinase (D-fructose:ATP) | ATP + D-fructose => ADP + D-fructose 6-phosphate + H+ | cytoplasm | - | NGK1 [YLR446W] or HXK1 [YFR053C] or HXK2 [YGL253W] | -
r_0467: glucose-6-phosphate isomerase | D-glucose 6-phosphate <=> D-fructose 6-phosphate | cytoplasm | - | PGI1 [YBR196C] | -
r_0534: hexokinase (D-glucose:ATP) | ATP + D-glucose => ADP + D-glucose 6-phosphate + H+ | cytoplasm | - | NGK1 [YLR446W] or GLK1 [YCL040W] or HXK1 [YFR053C] or HXK2 [YGL253W] or EMI2 [YDR516C] | -
r_0535: hexokinase (D-mannose:ATP) | ATP + D-mannose => ADP + D-mannose 6-phosphate + H+ | cytoplasm | - | NGK1 [YLR446W] or HXK1 [YFR053C] or HXK2 [YGL253W] | -
r_0961: pyruvate dehydrogenase | CoA + NAD + pyruvate => acetyl-CoA + CO2 + NADH | cytoplasm | - | PDB1 [YBR221C] and PDA1 [YER178W] and LPD1 [YFL018C] and PDX1 [YGR193C] and LAT1 [YNL071W] | -
r_4288: alpha-D-Glucose 6-phosphate ketol-isomerase | alpha-D-Glucose 6-phosphate <=> beta-D-Glucose 6-phosphate | cytoplasm | - | YMR099C | -
r_0887: phosphofructokinase (s7p) | ATP + sedoheptulose 7-phosphate => ADP + H+ + sedoheptulose 1,7-bisphosphate | cytoplasm | - | PFK1 [YGR240C] and PFK2 [YMR205C] | -
r_2126: sedoheptulose bisphosphatase | H2O + sedoheptulose 1,7-bisphosphate => phosphate + sedoheptulose 7-phosphate | cytoplasm | - | SHB17 [YKR043C] | -